One subsystem of SRR9206042.asm1 (Gibbons-Lab/2021_microbiome_course_data), a genome-scale metabolic model of an organism or community that the file does not name: 5 reactions and 6 genes.
The model file names no subsystems; reactions are grouped by the subsystem or pathway that their identifiers have in BiGG, VMH, KEGG or MetaCyc, so a group may be only a fragment of its pathway.

reaction | equation | compartment | EC | gene rule | PMID
Acyl-CoA dehydrogenase (butanoyl-CoA) | Crotonoyl-CoA + H+ + Nicotinamide adenine dinucleotide - reduced => Butanoyl-CoA + Nicotinamide adenine dinucleotide | cytosol | 1.3.1.44, 1.3.1.9, 1.3.99.2 | k141_42_154 | -
Acyl-CoA dehydrogenase (hexanoyl-CoA) | H+ + Trans-Hex-2-enoyl-CoA + Nicotinamide adenine dinucleotide - reduced <=> Hexanoyl-CoA (n-C6:0CoA) + Nicotinamide adenine dinucleotide | cytosol | 1.3.1.44 | k141_42_154 | -
Acyl-CoA dehydrogenase (octanoyl-CoA) | Nicotinamide adenine dinucleotide + Octanoyl-CoA (n-C8:0CoA) <=> H+ + Nicotinamide adenine dinucleotide - reduced + Trans-Oct-2-enoyl-CoA | cytosol | 1.3.99.3 | k141_42_154 | -
Fatty acid  CoA ligase  tetradecanoate | ATP + Coenzyme A + Tetradecanoate (n-C14:0) => AMP + Diphosphate + Tetradecanoyl-CoA (n-C14:0CoA) | cytosol | - | k141_44_121 or k141_46_116 or k141_48_32 or k141_57_73 or k141_8_50 | -
Acyl-CoA dehydrogenase (tetradecanoyl-CoA) | Nicotinamide adenine dinucleotide + Tetradecanoyl-CoA (n-C14:0CoA) <=> H+ + Nicotinamide adenine dinucleotide - reduced + Trans-Tetradec-2-enoyl-CoA | cytosol | 1.3.99.3 | k141_42_154 | -

Genes: k141_42_154, k141_44_121, k141_46_116, k141_48_32, k141_57_73, k141_8_50

Subsystem: Fatty Acid Degradation